One subsystem of eciML1515-isozyme (HanhanXioyoge/ECOMAP), a genome-scale metabolic model of Escherichia coli str. K-12 substr. MG1655: 17 reactions and 14 genes.
The model file names no subsystems; reactions are grouped by the subsystem or pathway that their identifiers have in BiGG, VMH, KEGG or MetaCyc, so a group may be only a fragment of its pathway.

1. Glucose-1-phosphate adenylyltransferase, EC 2.7.7.27
   ATP + D-Glucose 1-phosphate + H+ + 0.0365601 prot_pool → ADPglucose + Diphosphate  (cytosol)
   Genes: glgC [b3430]

2. Glycogen synthase (ADPGlc), EC 2.4.1.21
   ADPglucose + 0.0188058 prot_pool → ADP + Glycogen + H+  (cytosol)
   Genes: glgA [b3429]

3. 1,4-alpha-glucan branching enzyme (glycogen -> bglycogen), EC 2.4.1.18
   Glycogen + 0.0321651 prot_pool → Branching glycogen  (cytosol)
   Genes: glgB [b3432]

4. Glycogen debranching enzyme (bglycogen -> glycogen), EC 2.4.1.18
   Branching glycogen + 0.0280614 prot_pool → Glycogen  (cytosol)
   Genes: glgX [b3431]

5. Hexokinase (D-glucose:ATP), EC 2.7.1.1, 2.7.1.2
   ATP + D-Glucose + 0.0235251 prot_pool → ADP + D-Glucose 6-phosphate + H+  (cytosol)
   Genes: glk [b2388]

6. Glucose-6-phosphate isomerase, EC 5.3.1.9
   D-Glucose 6-phosphate + 0.00618143 prot_pool → D-Fructose 6-phosphate  (cytosol)
   Genes: pgi [b4025]

7. Glucose-6-phosphate isomerase (reversible), EC 5.3.1.9
   D-Fructose 6-phosphate + 0.0262949 prot_pool → D-Glucose 6-phosphate  (cytosol)
   Genes: pgi [b4025]

8. Pyruvate dehydrogenase, EC 1.8.1.4, 1.2.1.51, 1.2.4.1, 2.3.1.12
   Coenzyme A + Nicotinamide adenine dinucleotide + Pyruvate + 1.58643 prot_pool → Acetyl-CoA + CO2 + Nicotinamide adenine dinucleotide - reduced  (cytosol)
   Genes: aceF [b0115] and lpd [b0116] and aceE [b0114]

9. Phosphoenolpyruvate synthase, EC 2.7.9.2
   ATP + H2O + Pyruvate + 0.0154697 prot_pool → AMP + 2 H+ + Phosphoenolpyruvate + Phosphate  (cytosol)
   Genes: ppsA [b1702]

10. Enolase (reversible), EC 4.2.1.11
   H2O + Phosphoenolpyruvate + 0.372232 prot_pool → D-Glycerate 2-phosphate  (cytosol)
   Genes: eno [b2779]

11. Enolase, EC 4.2.1.11
   D-Glycerate 2-phosphate + 0.0318109 prot_pool → H2O + Phosphoenolpyruvate  (cytosol)
   Genes: eno [b2779]

12. Glyceraldehyde-3-phosphate dehydrogenase, EC 1.2.1.12, 1.2.1.59
   Glyceraldehyde 3-phosphate + Nicotinamide adenine dinucleotide + Phosphate + 0.0223303 prot_pool → 3-Phospho-D-glyceroyl phosphate + H+ + Nicotinamide adenine dinucleotide - reduced  (cytosol)
   Genes: gapA [b1779]

13. Glyceraldehyde-3-phosphate dehydrogenase (reversible), EC 1.2.1.12, 1.2.1.59
   3-Phospho-D-glyceroyl phosphate + H+ + Nicotinamide adenine dinucleotide - reduced + 0.134176 prot_pool → Glyceraldehyde 3-phosphate + Nicotinamide adenine dinucleotide + Phosphate  (cytosol)
   Genes: gapA [b1779]

14. Triose-phosphate isomerase (reversible), EC 5.3.1.1
   Glyceraldehyde 3-phosphate + 0.000832469 prot_pool → Dihydroxyacetone phosphate  (cytosol)
   Genes: tpiA [b3919]

15. Triose-phosphate isomerase, EC 5.3.1.1
   Dihydroxyacetone phosphate + 0.00936528 prot_pool → Glyceraldehyde 3-phosphate  (cytosol)
   Genes: tpiA [b3919]

16. Phosphoglycerate kinase (reversible), EC 2.7.2.3
   3-Phospho-D-glyceroyl phosphate + ADP + 0.00433789 prot_pool → 3-Phospho-D-glycerate + ATP  (cytosol)
   Genes: pgk [b2926]

17. Phosphoglycerate kinase, EC 2.7.2.3
   3-Phospho-D-glycerate + ATP + 0.0124691 prot_pool → 3-Phospho-D-glyceroyl phosphate + ADP  (cytosol)
   Genes: pgk [b2926]

Genes: eno, gapA, glgB, glgA, glgX, glgC, glk, aceF, lpd, aceE, pgi, pgk, ppsA, tpiA

Subsystem: Glycolysis / Gluconeogenesis